Cardiolipin Biosynthesis CL(22:5(4Z,7Z,10Z,13Z,16Z)/16:0/14:0/16:0) (SMP0233827)

Organism: Homo sapiens
Category: Metabolite Pathway / Metabolic

Summary
Cardiolipin (CL) is an important component of the inner mitochondrial membrane where it constitutes about 20% of the total lipid composition. It is essential for the optimal function of numerous enzymes that are involved in mitochondrial energy metabolism (Wikipedia). Cardiolipin biosynthesis occurs mainly in the mitochondria, but there also exists an alternative synthesis route for CDP-diacylglycerol that takes place in the endoplasmic reticulum. This second route may supplement this pathway. All membrane-localized enzymes are coloured dark green in the image. First, dihydroxyacetone phosphate (or glycerone phosphate) from glycolysis is used by the cytosolic enzyme glycerol-3-phosphate dehydrogenase [NAD(+)] to synthesize sn-glycerol 3-phosphate. Second, the mitochondrial outer membrane enzyme glycerol-3-phosphate acyltransferase esterifies an acyl-group to the sn-1 position of sn-glycerol 3-phosphate to form 1-acyl-sn-glycerol 3-phosphate (lysophosphatidic acid or LPA). Third, the enzyme 1-acyl-sn-glycerol-3-phosphate acyltransferase converts LPA into phosphatidic acid (PA or 1,2-diacyl-sn-glycerol 3-phosphate) by esterifying an acyl-group to the sn-2 position of the glycerol backbone. PA is then transferred to the inner mitochondrial membrane to continue cardiolipin synthesis. Fourth, magnesium-dependent phosphatidate cytidylyltransferase catalyzes the conversion of PA into CDP-diacylglycerol. Fifth, CDP-diacylglycerol--glycerol-3-phosphate 3-phosphatidyltransferase synthesizes phosphatidylglycerophosphate (PGP). Sixth, phosphatidylglycerophosphatase and protein-tyrosine phosphatase dephosphorylates PGP to form phosphatidylglycerol (PG). Last, cardiolipin synthase catalyzes the synthesis of cardiolipin by transferring a phosphatidyl group from a second CDP-diacylglycerol to PG. It requires a divalent metal cation cofactor.

Proteins
Glycerol-3-phosphate dehydrogenase [NAD(+)], cytoplasmic (GPD1, P21695); 1-Acyl-sn-glycerol-3-phosphate acyltransferase epsilon (AGPAT5, Q9NUQ2); Phosphatidate cytidylyltransferase 2 (CDS2, O95674); CDP-diacylglycerol--glycerol-3-phosphate 3-phosphatidyltransferase, mitochondrial (PGS1, Q32NB8); Phosphatidylglycerophosphatase and protein-tyrosine phosphatase 1 (PTPMT1, Q8WUK0); Cardiolipin synthase (CRLS1, Q9UJA2); Glycerol-3-phosphate acyltransferase

Genes in the diagram
GPAM

Metabolites
CDP-DG(14:0/16:0); CDP-DG(22:5(4Z,7Z,10Z,13Z,16Z)/16:0); Coenzyme A; Cytidine monophosphate; Cytidine triphosphate; Dihydroxyacetone phosphate; Glycerol 3-phosphate; Hydrogen Ion; LysoPA(22:5(4Z,7Z,10Z,13Z,16Z)/0:0); NAD; NADH; Osbondoyl-CoA; PA(22:5(4Z,7Z,10Z,13Z,16Z)/16:0); PG(16:0/16:0); PGP(22:5(4Z,7Z,10Z,13Z,16Z)/16:0); Phosphate; Pyrophosphate; Water

Reactions among these elements
1. Cytidine triphosphate + PA(22:5(4Z,7Z,10Z,13Z,16Z)/16:0) => Pyrophosphate + CDP-DG(22:5(4Z,7Z,10Z,13Z,16Z)/16:0); catalyst: Phosphatidate cytidylyltransferase 2 (CDS2)
2. Dihydroxyacetone phosphate + NADH => Glycerol 3-phosphate + NAD; catalyst: Glycerol-3-phosphate dehydrogenase [NAD(+)], cytoplasmic (GPD1)
3. CDP-DG(22:5(4Z,7Z,10Z,13Z,16Z)/16:0) + Glycerol 3-phosphate => PGP(22:5(4Z,7Z,10Z,13Z,16Z)/16:0) + Cytidine monophosphate; catalyst: CDP-diacylglycerol--glycerol-3-phosphate 3-phosphatidyltransferase, mitochondrial (PGS1)
4. Osbondoyl-CoA + Glycerol 3-phosphate => Coenzyme A + LysoPA(22:5(4Z,7Z,10Z,13Z,16Z)/0:0); catalyst: Glycerol-3-phosphate acyltransferase (GPAM)

References
PMID 16678169, PMID 21173190, PMID 22409430, PMID 18238778, PMID 16460752, PMID 24549054, PMID 7772607, PMID 14702039, PMID 17974005